De Novo Triacylglycerol Biosynthesis TG(10:0/i-13:0/i-16:0) (SMP0105151, PW106192)

Organism: Rattus norvegicus
Category: Metabolite Pathway / Metabolic

Reactions:
1. NADH + Dihydroxyacetone phosphate + Hydrogen Ion => NAD + Glycerol 3-phosphate; catalysed by Glycerol-3-phosphate dehydrogenase [NAD(+)], cytoplasmic (Gpd1l)
2. Decanoyl-CoA + Glycerol 3-phosphate => Coenzyme A + LPA(10:0/0:0); catalysed by Glycerol-3-phosphate acyltransferase 2, mitochondrial (Gpat2)
3. Transport: LPA(10:0/0:0) [Mitochondrial Outer Membrane] => LPA(10:0/0:0) [Endoplasmic Reticulum Membrane]
4. LPA(10:0/0:0) + Isotridecanoyl-CoA => Coenzyme A + PA(10:0/i-13:0); catalysed by 1-acylglycerol-3-phosphate O-acyltransferase 1
5. Water + PA(10:0/i-13:0) => DG(10:0/i-13:0/0:0) + Phosphate; catalysed by Lipin 2
6. DG(10:0/i-13:0/0:0) + Isohexadecanoyl-CoA => Coenzyme A + TG(10:0/i-13:0/i-16:0); catalysed by Diacylglycerol O-acyltransferase (Dgat1)

Linked pathways:
Glycolysis via Dihydroxyacetone phosphate

Proteins:
Glycerol-3-phosphate dehydrogenase [NAD(+)] (Gpd1l, D3ZAP9); Glycerol-3-phosphate acyltransferase 2, mitochondrial (Gpat2, D3ZI76); 1-acylglycerol-3-phosphate O-acyltransferase 1; Lipin 2; Diacylglycerol O-acyltransferase 1 (Dgat1, Q9ERM3)

Metabolites:
Coenzyme A; DG(10:0/i-13:0/0:0); Decanoyl-CoA; Dihydroxyacetone phosphate; Glycerol 3-phosphate; Hydrogen Ion; Isohexadecanoyl-CoA; Isotridecanoyl-CoA; LPA(10:0/0:0); NAD; NADH; PA(10:0/i-13:0); Phosphate; TG(10:0/i-13:0/i-16:0); Water

Summary:
A triglyceride (TG, triacylglycerol, TAG, or triacylglyceride) is an ester derived from glycerol and three fatty acids. Triglycerides are the main constituents of body fat in humans and other animals, as well as vegetable fat. They are also present in the blood to enable the bidirectional transference of adipose fat and blood glucose from the liver, and are a major component of human skin oils (Wikipedia). De novo biosynthesis of triglycerides is also known as the phosphatidic acid pathway, and it is mainly associated with the liver and adipose tissue. All membrane-localized enzymes are coloured dark green in the image. First, dihydroxyacetone phosphate (or glycerone phosphate) from glycolysis is used by the cytosolic enzyme glycerol-3-phosphate dehydrogenase [NAD(+)] to synthesize sn-glycerol 3-phosphate. Second, the mitochondrial outer membrane enzyme glycerol-3-phosphate acyltransferase esterifies an acyl-group to the sn-1 position of sn-glycerol 3-phosphate to form 1-acyl-sn-glycerol 3-phosphate (lysophosphatidic acid or LPA). The next three steps are localized to the endoplasmic reticulum membrane. The enzyme 1-acyl-sn-glycerol-3-phosphate acyltransferase converts LPA into phosphatidic acid (1,2-diacyl-sn-glycerol 3-phosphate) by esterifying an acyl-group to the sn-2 position of the glycerol backbone. Next, magnesium-dependent phosphatidate phosphatase catalyzes the conversion of phosphatidic acid into diacylglycerol. Last, the enzyme diacylglycerol O-acyltransferase synthesizes triacylglycerol from diacylglycerol and a fatty acyl-CoA.

References:
PMID 15057822, PMID 22673903